Ruminococcus (TobyL98/RP2_gutFBA): Propanoate metabolism
Organism: Mediterraneibacter gnavus ATCC 29149
4 reactions and 6 genes.

- (S)-propane-1,2-diol => H2O + Propanal in the cytosol. S Propane 1 2 diol dehydratase, encoded by 411470.6.peg.1029 and 411470.6.peg.1030.
- CoA + 2-Oxobutanoate => Formate + Propanoyl-CoA in the cytosol. 2-Oxobutanoate formate lyase (EC 2.3.1, 2.3.1.54), encoded by 411470.6.peg.1751 or 411470.6.peg.879.
- phosphate + Propanoyl-CoA => CoA + Propanoyl phosphate in the cytosol. Phosphate acetyltransferase (EC 2.3.1.222, 2.3.1.8), encoded by 411470.6.peg.2516.
- ADP + Propanoyl phosphate <=> ATP + propionate in the cytosol. Propionate kinase (EC 2.7.2.15), encoded by 411470.6.peg.2515.

Genes: 411470.6.peg.1029, 411470.6.peg.1030, 411470.6.peg.1751, 411470.6.peg.879, 411470.6.peg.2515, 411470.6.peg.2516